Pathway: 2-Oxocarboxylic acid metabolism - Nereida sp. NH-UV-3
KEGG pathway ner01210
Organism: Nereida sp. NH-UV-3 (Prokaryotes > Bacteria > Alphaproteobacteria > Nereida)
Genes are placed on KEGG's reference pathway by orthology. The organism may not use every step.
Only part of this genome's gene assignments is listed here.
Class: Pathway map

Citrate cycle, first carbon oxidation, oxaloacetate => 2-oxoglutarate (module M00010, complete in this genome)
1) Oxaloacetate + Acetyl-CoA => Citrate. Reaction R00351.
2) Citrate => Isocitrate. Citrate <=> cis-Aconitate + H2O (R01325, EC 4.2.1.3). Catalysed by aconitate hydratase A / 2-methylisocitrate dehydratase: acnA (NeNHUV3_02320). Then: Isocitrate <=> cis-Aconitate + H2O (R01900, EC 4.2.1.3). Catalysed by aconitate hydratase A / 2-methylisocitrate dehydratase: acnA. Alternatively: Citrate <=> Isocitrate (R01324, EC 4.2.1.3). Catalysed by aconitate hydratase A / 2-methylisocitrate dehydratase: acnA.
3) Isocitrate => 2-Oxoglutarate. Isocitrate + NADP+ <=> Oxalosuccinate + NADPH + H+ (R01899, EC 1.1.1.42). Catalysed by isocitrate dehydrogenase: icd_1 (NeNHUV3_04750). Then: Oxalosuccinate <=> 2-Oxoglutarate + CO2 (R00268, EC 1.1.1.42). Catalysed by isocitrate dehydrogenase: icd_1. Alternatively: Isocitrate + NADP+ <=> 2-Oxoglutarate + CO2 + NADPH + H+ (R00267, EC 1.1.1.42). Catalysed by isocitrate dehydrogenase: icd_1.

Valine/isoleucine biosynthesis, pyruvate => valine / 2-oxobutanoate => isoleucine (module M00019, partly present)
1) Pyruvate => (S)-2-Acetolactate. (S)-2-Acetolactate + CO2 <=> 2 Pyruvate (R00226, EC 2.2.1.6). Catalysed by acetolactate synthase I/III small subunit: ilvH (NeNHUV3_01220).
2) (S)-2-Acetolactate <=> 3-Hydroxy-3-methyl-2-oxobutanoic acid (R05071, EC 1.1.1.86). Catalysed by ketol-acid reductoisomerase: ilvC (NeNHUV3_23780).
3) 3-Hydroxy-3-methyl-2-oxobutanoic acid => (R)-2,3-Dihydroxy-3-methylbutanoate. (R)-2,3-Dihydroxy-3-methylbutanoate + NADP+ <=> 3-Hydroxy-3-methyl-2-oxobutanoic acid + NADPH + H+ (R04440, EC 1.1.1.86). Catalysed by ketol-acid reductoisomerase: ilvC.
  Alternative to steps 2-3: (S)-2-Acetolactate => (R)-2,3-Dihydroxy-3-methylbutanoate. (R)-2,3-Dihydroxy-3-methylbutanoate + NADP+ <=> (S)-2-Acetolactate + NADPH + H+ (R04439, EC 1.1.1.86). Catalysed by ketol-acid reductoisomerase: ilvC.
4) (R)-2,3-Dihydroxy-3-methylbutanoate => 3-Methyl-2-oxobutanoic acid. (R)-2,3-Dihydroxy-3-methylbutanoate <=> 3-Methyl-2-oxobutanoic acid + H2O (R04441, EC 4.2.1.9). Catalysed by dihydroxy-acid dehydratase: ilvD (NeNHUV3_14320).
5) 3-Methyl-2-oxobutanoic acid <=> L-Valine. L-Valine + 2-Oxoglutarate <=> 3-Methyl-2-oxobutanoic acid + L-Glutamate (R01214, EC 2.6.1.42). Catalysed by branched-chain amino acid aminotransferase: ilvE_1 (NeNHUV3_14980).
6) New starting compound: 2-Oxobutanoate => (S)-2-Aceto-2-hydroxybutanoate. Pyruvate + 2-Oxobutanoate <=> (S)-2-Aceto-2-hydroxybutanoate + CO2 (R08648, EC 2.2.1.6). Catalysed by acetolactate synthase I/III small subunit: ilvH.
7) (S)-2-Aceto-2-hydroxybutanoate <=> (R)-3-Hydroxy-3-methyl-2-oxopentanoate (R05069, EC 1.1.1.86). Catalysed by ketol-acid reductoisomerase: ilvC.
8) (R)-3-Hydroxy-3-methyl-2-oxopentanoate => (R)-2,3-Dihydroxy-3-methylpentanoate. (R)-2,3-Dihydroxy-3-methylpentanoate + NADP+ <=> (R)-3-Hydroxy-3-methyl-2-oxopentanoate + NADPH + H+ (R05068, EC 1.1.1.86). Catalysed by ketol-acid reductoisomerase: ilvC.
9) (R)-2,3-Dihydroxy-3-methylpentanoate => (S)-3-Methyl-2-oxopentanoic acid. (R)-2,3-Dihydroxy-3-methylpentanoate <=> (S)-3-Methyl-2-oxopentanoic acid + H2O (R05070, EC 4.2.1.9). Catalysed by dihydroxy-acid dehydratase: ilvD.
10) (S)-3-Methyl-2-oxopentanoic acid <=> L-Isoleucine. L-Isoleucine + 2-Oxoglutarate <=> (S)-3-Methyl-2-oxopentanoic acid + L-Glutamate (R02199, EC 2.6.1.42). Catalysed by branched-chain amino acid aminotransferase: ilvE_1.

Further reactions
  N-Acetyl-L-glutamate => N-Acetyl-L-glutamate 5-phosphate. ATP + N-Acetyl-L-glutamate <=> ADP + N-Acetyl-L-glutamate 5-phosphate (R02649, EC 2.7.2.8). Catalysed by acetylglutamate kinase: argB (NeNHUV3_19020).
  (R)-2-Methylmalate => 2-Methylmaleate. (R)-2-Methylmalate <=> 2-Methylmaleate + H2O (R03896, EC 4.2.1.35). Catalysed by 3-isopropylmalate/(R)-2-methylmalate dehydratase large subunit: leuC (NeNHUV3_14700).
  2-Methylmaleate => D-erythro-3-Methylmalate. 2-Methylmaleate + H2O <=> D-erythro-3-Methylmalate (R03898, EC 4.2.1.35). Catalysed by 3-isopropylmalate/(R)-2-methylmalate dehydratase large subunit: leuC.
  D-erythro-3-Methylmalate => 2-Oxobutanoate. 2-Oxobutanoate + CO2 + NADH + H+ <=> D-erythro-3-Methylmalate + NAD+ (R00994, EC 1.1.1.85). Catalysed by 3-isopropylmalate dehydrogenase: leuB (NeNHUV3_14660).
  alpha-Isopropylmalate => 2-Isopropylmaleate. alpha-Isopropylmalate <=> 2-Isopropylmaleate + H2O (R03968, EC 4.2.1.33). Catalysed by 3-isopropylmalate/(R)-2-methylmalate dehydratase large subunit: leuC.
  2-Isopropylmaleate => (2R,3S)-3-Isopropylmalate. (2R,3S)-3-Isopropylmalate <=> 2-Isopropylmaleate + H2O (R04001, EC 4.2.1.33). Catalysed by 3-isopropylmalate/(R)-2-methylmalate dehydratase large subunit: leuC.
  (2R,3S)-3-Isopropylmalate => (2S)-2-Isopropyl-3-oxosuccinate. (2R,3S)-3-Isopropylmalate + NAD+ <=> (2S)-2-Isopropyl-3-oxosuccinate + NADH + H+ (R04426, EC 1.1.1.85). Catalysed by 3-isopropylmalate dehydrogenase: leuB.
  L-Aspartate => 4-Phospho-L-aspartate. ATP + L-Aspartate <=> ADP + 4-Phospho-L-aspartate (R00480, EC 2.7.2.4). Catalysed by aspartate kinase: lysC (NeNHUV3_22700).
  4-Phospho-L-aspartate => L-Aspartate 4-semialdehyde. L-Aspartate 4-semialdehyde + Orthophosphate + NADP+ <=> 4-Phospho-L-aspartate + NADPH + H+ (R02291, EC 1.2.1.11). Catalysed by aspartate-semialdehyde dehydrogenase: asd2 (NeNHUV3_14540).
  2-Oxoglutarate => Succinyl-CoA. 2-Oxoglutarate + CoA + NAD+ <=> Succinyl-CoA + CO2 + NADH + H+ (R08549, EC 1.2.1.105). Catalysed by 2-oxoglutarate dehydrogenase E1 component: sucA (NeNHUV3_20220); dihydrolipoyl dehydrogenase: lpd (NeNHUV3_00770), lpd3 (NeNHUV3_20190).
  2-Oxoadipate => Glutaryl-CoA. 2-Oxoadipate + CoA + NAD+ <=> Glutaryl-CoA + CO2 + NADH + H+ (R01933, EC 1.2.1.-). Catalysed by dihydrolipoyl dehydrogenase: lpd, lpd3.
  Pyruvate => Acetyl-CoA. Pyruvate + CoA + NAD+ <=> Acetyl-CoA + CO2 + NADH + H+ (R00209, EC 1.2.1.104). Catalysed by pyruvate dehydrogenase E1 component subunit alpha: acoA (NeNHUV3_02060); pyruvate dehydrogenase E1 component subunit beta: dxs_1 (NeNHUV3_02050); dihydrolipoyl dehydrogenase: lpd, lpd3.
  3-Methyl-2-oxobutanoic acid => 2-Methylpropanoyl-CoA. 3-Methyl-2-oxobutanoic acid + CoA + NAD+ <=> 2-Methylpropanoyl-CoA + CO2 + NADH + H+ (R01210, EC 1.2.1.25). Catalysed by dihydrolipoyl dehydrogenase: lpd, lpd3.
  2-Oxobutanoate <=> (S)-2-Aminobutanoate. (S)-2-Aminobutanoate + 2-Oxoglutarate <=> 2-Oxobutanoate + L-Glutamate (R10991, EC 2.6.1.42). Catalysed by branched-chain amino acid aminotransferase: ilvE_1.
  (S)-3-Methyl-2-oxopentanoic acid => (S)-2-Methylbutanoyl-CoA. (S)-3-Methyl-2-oxopentanoic acid + CoA + NAD+ <=> (S)-2-Methylbutanoyl-CoA + CO2 + NADH + H+ (R03171, EC 1.2.1.25). Catalysed by dihydrolipoyl dehydrogenase: lpd, lpd3.
  alpha-Isopropylmalate => (2R,3S)-3-Isopropylmalate. (2R,3S)-3-Isopropylmalate <=> alpha-Isopropylmalate (R10170, EC 4.2.1.33). Catalysed by 3-isopropylmalate/(R)-2-methylmalate dehydratase large subunit: leuC.
  (2R,3S)-3-Isopropylmalate => 4-Methyl-2-oxopentanoate. (2R,3S)-3-Isopropylmalate + NAD+ <=> 4-Methyl-2-oxopentanoate + CO2 + NADH + H+ (R10052, EC 1.1.1.85). Catalysed by 3-isopropylmalate dehydrogenase: leuB.
  4-Methyl-2-oxopentanoate <=> L-Leucine. L-Leucine + 2-Oxoglutarate <=> 4-Methyl-2-oxopentanoate + L-Glutamate (R01090, EC 2.6.1.42). Catalysed by branched-chain amino acid aminotransferase: ilvE_1.
  4-Methyl-2-oxopentanoate => 3-Methylbutanoyl-CoA. 4-Methyl-2-oxopentanoate + CoA + NAD+ <=> 3-Methylbutanoyl-CoA + CO2 + NADH + H+ (R01651, EC 1.2.1.25). Catalysed by dihydrolipoyl dehydrogenase: lpd, lpd3.
  2-(2'-Methylthio)ethylmalic acid <=> 3-(2'-Methylthio)ethylmalic acid (R08620, EC 4.2.1.170). Catalysed by 3-isopropylmalate/(R)-2-methylmalate dehydratase large subunit: leuC.
  Links 2-Oxo-5-methylthiopentanoic acid and Homomethionine. 2-Oxo-5-methylthiopentanoic acid + L-Amino acid <=> Homomethionine + 2-Oxo acid (R08622, EC 2.6.1.-). Catalysed by branched-chain amino acid aminotransferase: ilvE_1.
  2-(3'-Methylthio)propylmalic acid <=> 3-(3'-Methylthio)propylmalic acid (R08624, EC 4.2.1.170). Catalysed by 3-isopropylmalate/(R)-2-methylmalate dehydratase large subunit: leuC.
  Links 2-Oxo-6-methylthiohexanoic acid and Dihomomethionine. 2-Oxo-6-methylthiohexanoic acid + L-Amino acid <=> Dihomomethionine + 2-Oxo acid (R08626, EC 2.6.1.-). Catalysed by branched-chain amino acid aminotransferase: ilvE_1.
  2-(4'-Methylthio)butylmalic acid <=> 3-(4'-Methylthio)butylmalic acid (R08628, EC 4.2.1.170). Catalysed by 3-isopropylmalate/(R)-2-methylmalate dehydratase large subunit: leuC.
  2-(5'-Methylthio)pentylmalic acid <=> 3-(5'-Methylthio)pentylmalic acid (R08634, EC 4.2.1.170). Catalysed by 3-isopropylmalate/(R)-2-methylmalate dehydratase large subunit: leuC.
  2-(6'-Methylthio)hexylmalic acid <=> 3-(6'-Methylthio)hexylmalic acid (R08641, EC 4.2.1.170). Catalysed by 3-isopropylmalate/(R)-2-methylmalate dehydratase large subunit: leuC.
  2-(7'-Methylthio)heptylmalic acid <=> 3-(7'-Methylthio)heptylmalic acid (R08645, EC 4.2.1.170). Catalysed by 3-isopropylmalate/(R)-2-methylmalate dehydratase large subunit: leuC.

Modules complete in this genome
  Citrate cycle, first carbon oxidation, oxaloacetate => 2-oxoglutarate (M00010)
